bin15_SPAdes_re-assembly_contigs.fa_assembly.RAST.mdl (vicru93/Community-scale-metabolic-modelling-in-AD): Pentose phosphate pathway
Organism: an organism or community that the file does not name
13 reactions and 31 genes.
The model file names no subsystems; reactions are grouped by the subsystem or pathway that their identifiers have in BiGG, VMH, KEGG or MetaCyc, so a group may be only a fragment of its pathway.

1. ATP:D-ribose 5-phosphotransferase, EC 2.7.1.15
   ATP + D-Ribose -> ADP + H+ + ribose-5-phosphate  (cytosol)
   Genes: bin15_SPAdes_re-assembly_contigs.fa_assembly.RAST.CDS.91_mRNA and bin15_SPAdes_re-assembly_contigs.fa_assembly.RAST.CDS.91

2. D-ribose-5-phosphate aldose-ketose-isomerase, EC 5.3.1.6
   ribose-5-phosphate <-> D-Ribulose5-phosphate  (cytosol)
   Genes: (bin15_SPAdes_re-assembly_contigs.fa_assembly.RAST.CDS.1714 and bin15_SPAdes_re-assembly_contigs.fa_assembly.RAST.CDS.1714_mRNA) or (bin15_SPAdes_re-assembly_contigs.fa_assembly.RAST.CDS.554 and bin15_SPAdes_re-assembly_contigs.fa_assembly.RAST.CDS.554_mRNA)

3. D-Ribulose-5-phosphate 3-epimerase, EC 5.1.3.1
   D-Ribulose5-phosphate <-> D-Xylulose5-phosphate  (cytosol)
   Genes: bin15_SPAdes_re-assembly_contigs.fa_assembly.RAST.CDS.269_mRNA and bin15_SPAdes_re-assembly_contigs.fa_assembly.RAST.CDS.269

4. Sedoheptulose-7-phosphate:D-glyceraldehyde-3-phosphate glycolaldehyde transferase, EC 2.2.1.1
   Glyceraldehyde3-phosphate + Sedoheptulose7-phosphate <-> ribose-5-phosphate + D-Xylulose5-phosphate  (cytosol)
   Genes: (bin15_SPAdes_re-assembly_contigs.fa_assembly.RAST.CDS.720_mRNA and bin15_SPAdes_re-assembly_contigs.fa_assembly.RAST.CDS.720) or (bin15_SPAdes_re-assembly_contigs.fa_assembly.RAST.CDS.930_mRNA and bin15_SPAdes_re-assembly_contigs.fa_assembly.RAST.CDS.1499_mRNA and bin15_SPAdes_re-assembly_contigs.fa_assembly.RAST.CDS.930 and bin15_SPAdes_re-assembly_contigs.fa_assembly.RAST.CDS.1499) or (bin15_SPAdes_re-assembly_contigs.fa_assembly.RAST.CDS.1498 and bin15_SPAdes_re-assembly_contigs.fa_assembly.RAST.CDS.1498_mRNA and bin15_SPAdes_re-assembly_contigs.fa_assembly.RAST.CDS.929 and bin15_SPAdes_re-assembly_contigs.fa_assembly.RAST.CDS.929_mRNA)

5. ATP:D-ribose-5-phosphate diphosphotransferase, EC 2.7.6.1
   ATP + ribose-5-phosphate <-> AMP + H+ + PRPP  (cytosol)
   Genes: bin15_SPAdes_re-assembly_contigs.fa_assembly.RAST.CDS.538 and bin15_SPAdes_re-assembly_contigs.fa_assembly.RAST.CDS.543 and bin15_SPAdes_re-assembly_contigs.fa_assembly.RAST.CDS.543_mRNA and bin15_SPAdes_re-assembly_contigs.fa_assembly.RAST.CDS.538_mRNA

6. D-Ribose 1,5-phosphomutase, EC 5.4.2.2, 5.4.2.7
   Ribose 1-phosphate <-> ribose-5-phosphate  (cytosol)
   Genes: bin15_SPAdes_re-assembly_contigs.fa_assembly.RAST.CDS.1690_mRNA and bin15_SPAdes_re-assembly_contigs.fa_assembly.RAST.CDS.1690

7. ATP:2-dehydro-3-deoxy-D-gluconate 6-phosphotransferase, EC 2.7.1.178, 2.7.1.45
   ATP + 2-keto-3-deoxygluconate -> ADP + H+ + 2-Keto-3-deoxy-6-phosphogluconate  (cytosol)
   Genes: bin15_SPAdes_re-assembly_contigs.fa_assembly.RAST.CDS.2058_mRNA and bin15_SPAdes_re-assembly_contigs.fa_assembly.RAST.CDS.2058

8. 2-dehydro-3-deoxy-D-gluconate-6-phosphate D-glyceraldehyde-3-phosphate-lyase, EC 4.1.2.-, 4.1.2.14
   2-Keto-3-deoxy-6-phosphogluconate -> Pyruvate + Glyceraldehyde3-phosphate  (cytosol)
   Genes: bin15_SPAdes_re-assembly_contigs.fa_assembly.RAST.CDS.2057

9. 2-dehydro-3-deoxy-D-gluconate D-glyceraldehyde-lyase (pyruvate-forming), EC 4.1.2.51, 4.1.2.-
   2-keto-3-deoxygluconate <-> Pyruvate + D-Glyceraldehyde  (cytosol)
   Genes: bin15_SPAdes_re-assembly_contigs.fa_assembly.RAST.CDS.2057

10. 2-deoxy-D-ribose-5-phosphate acetaldehyde-lyase (D-glyceraldehyde-3-phosphate-forming), EC 4.1.2.4
   deoxyribose-5-phosphate <-> Acetaldehyde + Glyceraldehyde3-phosphate  (cytosol)
   Genes: bin15_SPAdes_re-assembly_contigs.fa_assembly.RAST.CDS.797 and bin15_SPAdes_re-assembly_contigs.fa_assembly.RAST.CDS.797_mRNA

11. ATP:(R)-glycerate 2-phosphotransferase, EC 2.7.1.-, 2.7.1.165, 2.7.1.31
   ATP + Glycerate -> ADP + H+ + 2-Phospho-D-glycerate  (cytosol)
   Genes: bin15_SPAdes_re-assembly_contigs.fa_assembly.RAST.CDS.416_mRNA and bin15_SPAdes_re-assembly_contigs.fa_assembly.RAST.CDS.416

12. 2-Deoxy-D-ribose 1-phosphate 1,5-phosphomutase, EC 5.4.2.7
   deoxyribose-1-phosphate <-> deoxyribose-5-phosphate  (cytosol)
   Genes: bin15_SPAdes_re-assembly_contigs.fa_assembly.RAST.CDS.1690_mRNA and bin15_SPAdes_re-assembly_contigs.fa_assembly.RAST.CDS.1690

13. Deoxyribokinase, EC 2.7.1.15
   ADP + H+ + deoxyribose-5-phosphate <-> ATP + Thyminose  (cytosol)
   Genes: bin15_SPAdes_re-assembly_contigs.fa_assembly.RAST.CDS.91_mRNA and bin15_SPAdes_re-assembly_contigs.fa_assembly.RAST.CDS.91

Genes: bin15_SPAdes_re-assembly_contigs.fa_assembly.RAST.CDS.2057, bin15_SPAdes_re-assembly_contigs.fa_assembly.RAST.CDS.1714, bin15_SPAdes_re-assembly_contigs.fa_assembly.RAST.CDS.1714_mRNA, bin15_SPAdes_re-assembly_contigs.fa_assembly.RAST.CDS.554, bin15_SPAdes_re-assembly_contigs.fa_assembly.RAST.CDS.554_mRNA, bin15_SPAdes_re-assembly_contigs.fa_assembly.RAST.CDS.91_mRNA, bin15_SPAdes_re-assembly_contigs.fa_assembly.RAST.CDS.91, bin15_SPAdes_re-assembly_contigs.fa_assembly.RAST.CDS.2058_mRNA, bin15_SPAdes_re-assembly_contigs.fa_assembly.RAST.CDS.2058, bin15_SPAdes_re-assembly_contigs.fa_assembly.RAST.CDS.269_mRNA, bin15_SPAdes_re-assembly_contigs.fa_assembly.RAST.CDS.269, bin15_SPAdes_re-assembly_contigs.fa_assembly.RAST.CDS.416_mRNA, bin15_SPAdes_re-assembly_contigs.fa_assembly.RAST.CDS.416, bin15_SPAdes_re-assembly_contigs.fa_assembly.RAST.CDS.1690_mRNA, bin15_SPAdes_re-assembly_contigs.fa_assembly.RAST.CDS.1690, bin15_SPAdes_re-assembly_contigs.fa_assembly.RAST.CDS.797, bin15_SPAdes_re-assembly_contigs.fa_assembly.RAST.CDS.797_mRNA, bin15_SPAdes_re-assembly_contigs.fa_assembly.RAST.CDS.538, bin15_SPAdes_re-assembly_contigs.fa_assembly.RAST.CDS.543, bin15_SPAdes_re-assembly_contigs.fa_assembly.RAST.CDS.543_mRNA, bin15_SPAdes_re-assembly_contigs.fa_assembly.RAST.CDS.538_mRNA, bin15_SPAdes_re-assembly_contigs.fa_assembly.RAST.CDS.720_mRNA, bin15_SPAdes_re-assembly_contigs.fa_assembly.RAST.CDS.720, bin15_SPAdes_re-assembly_contigs.fa_assembly.RAST.CDS.930_mRNA, bin15_SPAdes_re-assembly_contigs.fa_assembly.RAST.CDS.1499_mRNA, bin15_SPAdes_re-assembly_contigs.fa_assembly.RAST.CDS.930, bin15_SPAdes_re-assembly_contigs.fa_assembly.RAST.CDS.1499, bin15_SPAdes_re-assembly_contigs.fa_assembly.RAST.CDS.1498, bin15_SPAdes_re-assembly_contigs.fa_assembly.RAST.CDS.1498_mRNA, bin15_SPAdes_re-assembly_contigs.fa_assembly.RAST.CDS.929, bin15_SPAdes_re-assembly_contigs.fa_assembly.RAST.CDS.929_mRNA